One subsystem of Gut microbiome atlas model msp_1081, a genome-scale metabolic model of Fusobacterium gonidiaformans (metagenomic species pangenome msp_1081): 4 reactions.
The model file names no subsystems; reactions are grouped by the subsystem or pathway that their identifiers have in BiGG, VMH, KEGG or MetaCyc, so a group may be only a fragment of its pathway.

reaction | equation | compartment | EC | gene rule | PMID
Carbonic acid hydro-lyase | H+ + H2CO3 <=> H2O + CO2 | cytosol | 4.2.1.1 | - | -
Ammonia:(acceptor) oxidoreductase | NADH + 2 H+ + Hydroxylamine => H2O + NAD + NH3 | cytosol | 1.7.1.10, 1.7.99.1 | - | -
ATP:carbamate phosphotransferase | ADP + Carbamoylphosphate => ATP + H+ + Carbamate | cytosol | 2.7.2.2 | - | -
ethylnitronate:oxygen 2-oxidoreductase (nitrite-forming) | O2 + FMNH2 + Ethylnitronate => H2O + FMN + Acetaldehyde + Nitrite | cytosol | 1.13.12.16 | - | -

Subsystem: Nitrogen metabolism